# Valine, leucine and isoleucine degradation - Streptomyces sp. RLB1-33
KEGG pathway strl00280
Organism: Streptomyces sp. RLB1-33 (Prokaryotes > Bacteria > Actinomycetota > Streptomyces)
Genes are placed on KEGG's reference pathway by orthology. The organism may not use every step.
Class: Metabolism > Amino acid metabolism

[Propanoyl-CoA metabolism, propanoyl-CoA => succinyl-CoA (module M00741, complete in this genome)]
(1) Propanoyl-CoA => (S)-Methylmalonyl-CoA. ATP + Propanoyl-CoA + HCO3- <=> ADP + Orthophosphate + (S)-Methylmalonyl-CoA (R01859, EC 6.4.1.3). Catalysed by acetyl-CoA/propionyl-CoA/long-chain acyl-CoA carboxylase, biotin carboxylase, biotin carboxyl carrier protein: HEP84_26730, HEP84_31920; propionyl-CoA/long-chain acyl-CoA carboxylase carboxyl transferase subunit: HEP84_31945; acyl-CoA carboxylase epsilon subunit: HEP84_31940.
(2) (S)-Methylmalonyl-CoA <=> (R)-Methylmalonyl-CoA. (R)-Methylmalonyl-CoA <=> (S)-Methylmalonyl-CoA (R02765, EC 5.1.99.1). Catalysed by methylmalonyl-CoA/ethylmalonyl-CoA epimerase: mce (HEP84_34435).
(3) (R)-Methylmalonyl-CoA <=> Succinyl-CoA (R00833, EC 5.4.99.2). Catalysed by methylmalonyl-CoA mutase: scpA (HEP84_02895); methylmalonyl-CoA mutase, N-terminal domain: HEP84_04065, HEP84_31615; methylmalonyl-CoA mutase, C-terminal domain: HEP84_04060.

[Leucine degradation, leucine => acetoacetate + acetyl-CoA (module M00036, partly present)]
(1) L-Leucine <=> 4-Methyl-2-oxopentanoate. L-Leucine + 2-Oxoglutarate <=> 4-Methyl-2-oxopentanoate + L-Glutamate (R01090, EC 2.6.1.42). Catalysed by branched-chain amino acid aminotransferase: HEP84_12725, HEP84_35170, HEP84_44435.
(2) 4-Methyl-2-oxopentanoate + Enzyme N6-(lipoyl)lysine => [Dihydrolipoyllysine-residue (2-methylpropanoyl)transferase] S-(3-methylbutanoyl)dihydrolipoyllysine. 4-Methyl-2-oxopentanoate + Thiamin diphosphate <=> 3-Methyl-1-hydroxybutyl-ThPP + CO2 (R07601, EC 1.2.4.4). Catalysed by 2-oxoisovalerate dehydrogenase E1 component subunit alpha: pdhA (HEP84_27020); 2-oxoisovalerate dehydrogenase E1 component subunit beta: HEP84_26945, HEP84_27025; 2-oxoisovalerate dehydrogenase E1 component: HEP84_53910. Then: 3-Methyl-1-hydroxybutyl-ThPP + Enzyme N6-(lipoyl)lysine <=> [Dihydrolipoyllysine-residue (2-methylpropanoyl)transferase] S-(3-methylbutanoyl)dihydrolipoyllysine + Thiamin diphosphate (R07602, EC 1.2.4.4). Catalysed by 2-oxoisovalerate dehydrogenase E1 component subunit alpha: pdhA; 2-oxoisovalerate dehydrogenase E1 component subunit beta: HEP84_26945, HEP84_27025; 2-oxoisovalerate dehydrogenase E1 component: HEP84_53910.
(3) [Dihydrolipoyllysine-residue (2-methylpropanoyl)transferase] S-(3-methylbutanoyl)dihydrolipoyllysine => 3-Methylbutanoyl-CoA + Enzyme N6-(dihydrolipoyl)lysine. 3-Methylbutanoyl-CoA + Enzyme N6-(dihydrolipoyl)lysine <=> CoA + [Dihydrolipoyllysine-residue (2-methylpropanoyl)transferase] S-(3-methylbutanoyl)dihydrolipoyllysine (R04097, EC 2.3.1.168). Catalysed by 2-oxoisovalerate dehydrogenase E2 component (dihydrolipoyl transacylase): HEP84_26950, HEP84_27030.
(4) Enzyme N6-(dihydrolipoyl)lysine => Enzyme N6-(lipoyl)lysine. Enzyme N6-(dihydrolipoyl)lysine + NAD+ <=> Enzyme N6-(lipoyl)lysine + NADH + H+ (R07618, EC 1.8.1.4). Catalysed by dihydrolipoyl dehydrogenase: lpdA (HEP84_08035), lpdA (HEP84_16860).
(5) From the product of step 3: 3-Methylbutanoyl-CoA => 3-Methylcrotonyl-CoA. 3-Methylbutanoyl-CoA + FAD <=> 3-Methylcrotonyl-CoA + FADH2 (R04095, EC 1.3.8.7). Catalysed by acyl-CoA dehydrogenase: HEP84_03865, HEP84_03925, HEP84_04210, HEP84_13840, HEP84_42950.
(6) 3-Methylcrotonyl-CoA => 3-Methylglutaconyl-CoA. ATP + 3-Methylcrotonyl-CoA + HCO3- <=> ADP + Orthophosphate + 3-Methylglutaconyl-CoA (R04138, EC 6.4.1.4). Catalysed by 3-methylcrotonyl-CoA carboxylase alpha subunit: HEP84_20575; 3-methylcrotonyl-CoA carboxylase beta subunit: HEP84_20570.
(7) 3-Methylglutaconyl-CoA <=> (S)-3-Hydroxy-3-methylglutaryl-CoA. Reaction R02085. No gene is listed for this step.
(8) (S)-3-Hydroxy-3-methylglutaryl-CoA => Acetoacetate. (S)-3-Hydroxy-3-methylglutaryl-CoA <=> Acetyl-CoA + Acetoacetate (R01360, EC 4.1.3.4). Catalysed by hydroxymethylglutaryl-CoA lyase: HEP84_20580.

[Further reactions]
3-Methyl-2-oxobutanoic acid + Thiamin diphosphate => 2-Methyl-1-hydroxypropyl-ThPP. 3-Methyl-2-oxobutanoic acid + Thiamin diphosphate <=> 2-Methyl-1-hydroxypropyl-ThPP + CO2 (R07599, EC 1.2.4.4). Catalysed by 2-oxoisovalerate dehydrogenase E1 component subunit alpha: pdhA; 2-oxoisovalerate dehydrogenase E1 component subunit beta: HEP84_26945, HEP84_27025; 2-oxoisovalerate dehydrogenase E1 component: HEP84_53910.
2-Methyl-1-hydroxypropyl-ThPP + Enzyme N6-(lipoyl)lysine <=> [Dihydrolipoyllysine-residue (2-methylpropanoyl)transferase] S-(2-methylpropanoyl)dihydrolipoyllysine + Thiamin diphosphate (R07600, EC 1.2.4.4). Catalysed by 2-oxoisovalerate dehydrogenase E1 component subunit alpha: pdhA; 2-oxoisovalerate dehydrogenase E1 component subunit beta: HEP84_26945, HEP84_27025; 2-oxoisovalerate dehydrogenase E1 component: HEP84_53910.
(S)-3-Methyl-2-oxopentanoic acid + Thiamin diphosphate => 2-Methyl-1-hydroxybutyl-ThPP. (S)-3-Methyl-2-oxopentanoic acid + Thiamin diphosphate <=> 2-Methyl-1-hydroxybutyl-ThPP + CO2 (R07603, EC 1.2.4.4). Catalysed by 2-oxoisovalerate dehydrogenase E1 component subunit alpha: pdhA; 2-oxoisovalerate dehydrogenase E1 component subunit beta: HEP84_26945, HEP84_27025; 2-oxoisovalerate dehydrogenase E1 component: HEP84_53910.
Enzyme N6-(lipoyl)lysine + 2-Methyl-1-hydroxybutyl-ThPP => [Dihydrolipoyllysine-residue (2-methylpropanoyl)transferase] S-(2-methylbutanoyl)dihydrolipoyllysine + Thiamin diphosphate. 2-Methyl-1-hydroxybutyl-ThPP + Enzyme N6-(lipoyl)lysine <=> [Dihydrolipoyllysine-residue (2-methylpropanoyl)transferase] S-(2-methylbutanoyl)dihydrolipoyllysine + Thiamin diphosphate (R07604, EC 1.2.4.4). Catalysed by 2-oxoisovalerate dehydrogenase E1 component subunit alpha: pdhA; 2-oxoisovalerate dehydrogenase E1 component subunit beta: HEP84_26945, HEP84_27025; 2-oxoisovalerate dehydrogenase E1 component: HEP84_53910.
[Dihydrolipoyllysine-residue (2-methylpropanoyl)transferase] S-(2-methylbutanoyl)dihydrolipoyllysine => (S)-2-Methylbutanoyl-CoA + Enzyme N6-(dihydrolipoyl)lysine. (S)-2-Methylbutanoyl-CoA + Enzyme N6-(dihydrolipoyl)lysine <=> CoA + [Dihydrolipoyllysine-residue (2-methylpropanoyl)transferase] S-(2-methylbutanoyl)dihydrolipoyllysine (R03174, EC 2.3.1.168). Catalysed by 2-oxoisovalerate dehydrogenase E2 component (dihydrolipoyl transacylase): HEP84_26950, HEP84_27030.
(S)-2-Methylbutanoyl-CoA => 2-Methylbut-2-enoyl-CoA. (S)-2-Methylbutanoyl-CoA + Acceptor <=> 2-Methylbut-2-enoyl-CoA + Reduced acceptor (R03172, EC 1.3.8.5, 1.3.8.7). Catalysed by acyl-CoA dehydrogenase: HEP84_03865, HEP84_03925, HEP84_04210, HEP84_13840, HEP84_42950; short-chain 2-methylacyl-CoA dehydrogenase: HEP84_20585.
2-Methylbut-2-enoyl-CoA => (2S,3S)-3-Hydroxy-2-methylbutanoyl-CoA. (2S,3S)-3-Hydroxy-2-methylbutanoyl-CoA <=> 2-Methylbut-2-enoyl-CoA + H2O (R04204, EC 4.2.1.17). Catalysed by enoyl-CoA hydratase: HEP84_34770; 3-hydroxyacyl-CoA dehydrogenase / enoyl-CoA hydratase / 3-hydroxybutyryl-CoA epimerase: HEP84_43560.
(2S,3S)-3-Hydroxy-2-methylbutanoyl-CoA <=> 2-Methylacetoacetyl-CoA. (2S,3S)-3-Hydroxy-2-methylbutanoyl-CoA + NAD+ <=> 2-Methylacetoacetyl-CoA + NADH + H+ (R04203, EC 1.1.1.35). Catalysed by 3-hydroxyacyl-CoA dehydrogenase / enoyl-CoA hydratase / 3-hydroxybutyryl-CoA epimerase: HEP84_43560.
2-Methylacetoacetyl-CoA => Propanoyl-CoA + Acetyl-CoA. Propanoyl-CoA + Acetyl-CoA <=> CoA + 2-Methylacetoacetyl-CoA (R00927, EC 2.3.1.16). Catalysed by acetyl-CoA acyltransferase: HEP84_03920, HEP84_11525, HEP84_15995, HEP84_17655, HEP84_17815, HEP84_38045.
Acetyl-CoA <=> Acetoacetyl-CoA. 2 Acetyl-CoA <=> CoA + Acetoacetyl-CoA (R00238, EC 2.3.1.16, 2.3.1.9). Catalysed by acetyl-CoA C-acetyltransferase: HEP84_04030, HEP84_07380, HEP84_22305, HEP84_29810, HEP84_34440, HEP84_43555; acetyl-CoA acyltransferase: HEP84_03920, HEP84_11525, HEP84_15995, HEP84_17655, HEP84_17815, HEP84_38045.
[Dihydrolipoyllysine-residue (2-methylpropanoyl)transferase] S-(2-methylpropanoyl)dihydrolipoyllysine => 2-Methylpropanoyl-CoA + Enzyme N6-(dihydrolipoyl)lysine. 2-Methylpropanoyl-CoA + Enzyme N6-(dihydrolipoyl)lysine <=> CoA + [Dihydrolipoyllysine-residue (2-methylpropanoyl)transferase] S-(2-methylpropanoyl)dihydrolipoyllysine (R02662, EC 2.3.1.168). Catalysed by 2-oxoisovalerate dehydrogenase E2 component (dihydrolipoyl transacylase): HEP84_26950, HEP84_27030.
2-Methylpropanoyl-CoA => 2-Methylprop-2-enoyl-CoA. 2-Methylpropanoyl-CoA + Acceptor <=> 2-Methylprop-2-enoyl-CoA + Reduced acceptor (R02661, EC 1.3.8.5, 1.3.8.7). Catalysed by acyl-CoA dehydrogenase: HEP84_03865, HEP84_03925, HEP84_04210, HEP84_13840, HEP84_42950; short-chain 2-methylacyl-CoA dehydrogenase: HEP84_20585.
2-Methylprop-2-enoyl-CoA => (S)-3-Hydroxyisobutyryl-CoA. 2-Methylprop-2-enoyl-CoA + H2O <=> (S)-3-Hydroxyisobutyryl-CoA (R04224, EC 4.2.1.17). Catalysed by enoyl-CoA hydratase: HEP84_34770; 3-hydroxyacyl-CoA dehydrogenase / enoyl-CoA hydratase / 3-hydroxybutyryl-CoA epimerase: HEP84_43560.
(S)-3-Hydroxyisobutyrate <=> (S)-Methylmalonate semialdehyde. (S)-3-Hydroxyisobutyrate + NAD+ <=> (S)-Methylmalonate semialdehyde + NADH + H+ (R05066, EC 1.1.1.31). Catalysed by 3-hydroxyisobutyrate dehydrogenase: HEP84_00525.
(S)-Methylmalonate semialdehyde => Methylmalonate. (S)-Methylmalonate semialdehyde + NAD+ + H2O <=> Methylmalonate + NADH + H+ (R03869, EC 1.2.1.3). Catalysed by aldehyde dehydrogenase (NAD+): HEP84_04145, HEP84_07010, HEP84_13930, HEP84_17720, HEP84_28855, HEP84_31870.
Methylmalonate => (R)-Methylmalonyl-CoA. Methylmalonate + CoA + ATP <=> (R)-Methylmalonyl-CoA + AMP + Diphosphate (R03383, EC 6.2.1.-). Catalysed by malonyl-CoA/methylmalonyl-CoA synthetase: HEP84_18530.
3-Methylcrotonyl-CoA <=> 3-Hydroxyisovaleryl-CoA. 3-Hydroxyisovaleryl-CoA <=> 3-Methylcrotonyl-CoA + H2O (R04137, EC 4.2.1.17). Catalysed by enoyl-CoA hydratase: HEP84_34770; 3-hydroxyacyl-CoA dehydrogenase / enoyl-CoA hydratase / 3-hydroxybutyryl-CoA epimerase: HEP84_43560.
Acetoacetate => Acetoacetyl-CoA. ATP + Acetoacetate + CoA <=> AMP + Diphosphate + Acetoacetyl-CoA (R01357, EC 6.2.1.16). Catalysed by acetoacetyl-CoA synthetase: HEP84_11840, HEP84_12985, HEP84_51365.
L-Valine <=> 3-Methyl-2-oxobutanoic acid. L-Valine + 2-Oxoglutarate <=> 3-Methyl-2-oxobutanoic acid + L-Glutamate (R01214, EC 2.6.1.42). Catalysed by branched-chain amino acid aminotransferase: HEP84_12725, HEP84_35170, HEP84_44435.
L-Valine <=> 3-Methyl-2-oxobutanoic acid. L-Valine + H2O + NAD+ <=> 3-Methyl-2-oxobutanoic acid + Ammonia + NADH + H+ (R01434, EC 1.4.1.23). Catalysed by valine dehydrogenase (NAD+): HEP84_25275.
2-Methyl-3-oxopropanoate => Propanoyl-CoA. 2-Methyl-3-oxopropanoate + CoA + NAD+ <=> Propanoyl-CoA + CO2 + NADH + H+ (R00922, EC 1.2.1.27). Catalysed by malonate-semialdehyde dehydrogenase (acetylating) / methylmalonate-semialdehyde dehydrogenase: HEP84_02655, HEP84_07955, mmsA (HEP84_20260), HEP84_47525.
L-Isoleucine <=> (S)-3-Methyl-2-oxopentanoic acid. L-Isoleucine + 2-Oxoglutarate <=> (S)-3-Methyl-2-oxopentanoic acid + L-Glutamate (R02199, EC 2.6.1.42). Catalysed by branched-chain amino acid aminotransferase: HEP84_12725, HEP84_35170, HEP84_44435.
L-3-Aminoisobutanoate <=> (S)-Methylmalonate semialdehyde. L-3-Aminoisobutanoate + 2-Oxoglutarate <=> (S)-Methylmalonate semialdehyde + L-Glutamate (R04188, EC 2.6.1.22). Catalysed by 4-aminobutyrate aminotransferase / (S)-3-amino-2-methylpropionate transaminase / 5-aminovalerate transaminase: gabT (HEP84_36330).

[Other genes on the map]
HEP84_02420: CoA transferase subunit
HEP84_43330: CoA transferase subunit
HEP84_02425: CoA transferase subunit
HEP84_43325: CoA transferase subunit

[Modules complete in this genome]
Propanoyl-CoA metabolism, propanoyl-CoA => succinyl-CoA (M00741)
